One subsystem of CONCOCT_3 (gzampieri/syntrophy), a genome-scale metabolic model of an organism or community that the file does not name: 14 reactions and 8 genes.
The model file names no subsystems; reactions are grouped by the subsystem or pathway that their identifiers have in BiGG, VMH, KEGG or MetaCyc, so a group may be only a fragment of its pathway.

reaction | equation | compartment | EC | gene rule | PMID
NAD+ phosphohydrolase | H2O + NAD → 2 H+ + AMP + Nicotinamide ribonucleotide | cytosol | 3.6.1.23, 3.6.1.9, 3.6.1.19 | CONCOCT_3__14829_4 | -
Nicotinamide ribonucleotide phosphohydrolase | H2O + Nicotinamide ribonucleotide → Phosphate + N-Ribosylnicotinamide | cytosol | 3.1.3.5 | CONCOCT_3__22096_47 | -
N-Ribosylnicotinamide:orthophosphate ribosyltransferase | Phosphate + N-Ribosylnicotinamide → H+ + Ribose 1-phosphate + Nicotinamide | cytosol | 2.4.2.1 | CONCOCT_3__4529_76 | -
Nicotinamidase | H2O + Nicotinamide → NH3 + Niacin | cytosol | 3.5.1.4 | CONCOCT_3__6578_20 | -
Nicotinate D-ribonucleotide:diphosphate phosphoribosyltransferase | PRPP + Niacin → PPi + Nicotinate ribonucleotide | cytosol | 6.3.4.21, 2.4.2.11 | CONCOCT_3__10244_61 | -
Nicotinate D-ribonucleotide phosphohydrolase | H2O + Nicotinate ribonucleotide → Phosphate + Nicotinate D-ribonucleoside | cytosol | 3.1.3.5 | CONCOCT_3__22096_47 | -
Nicotinate D-ribonucleoside:orthophosphate ribosyltransferase | Phosphate + Nicotinate D-ribonucleoside → H+ + Ribose 1-phosphate + Niacin | cytosol | 2.4.2.1 | CONCOCT_3__4529_76 | -
nicotinic acid mononucleotide pyrophosphorylase | H2O + ATP + PRPP + Niacin → PPi + Phosphate + H+ + ADP + Nicotinate ribonucleotide | cytosol | 6.3.4.21, 2.4.2.11 | CONCOCT_3__10244_61 | -
ATP:nicotinamide-nucleotide adenylyltransferase | ATP + Nicotinate ribonucleotide ⇌ PPi + Deamido-NAD | cytosol | 2.7.7.18 | - | -
deamido-NAD+:ammonia ligase (AMP-forming) | ATP + NH3 + Deamido-NAD → PPi + 2 H+ + NAD + AMP | cytosol | 6.3.5.1 | CONCOCT_3__14829_74 | -
Deamido-NAD+:L-glutamine amido-ligase (AMP-forming) | H2O + ATP + L-Glutamine + Deamido-NAD → PPi + 2 H+ + NAD + AMP + L-Glutamate | cytosol | 6.3.5.1 | CONCOCT_3__14829_74 | -
Deamino-NAD+ nucleotidohydrolase | H2O + Deamido-NAD → 2 H+ + AMP + Nicotinate ribonucleotide | cytosol | 3.6.1.23, 3.6.1.9, 3.6.1.19 | CONCOCT_3__14829_4 | -
ATP:NAD+ 2'-phosphotransferase | ATP + NAD → H+ + ADP + NADP | cytosol | 2.7.1.23 | CONCOCT_3__4529_83 | -
NADP+ 2'-phosphohydrolase | H2O + NADP → Phosphate + NAD | cytosol | 3.1.3.2 | CONCOCT_3__20589_104 | -

Genes: CONCOCT_3__14829_4, CONCOCT_3__4529_83, CONCOCT_3__20589_104, CONCOCT_3__14829_74, CONCOCT_3__10244_61, CONCOCT_3__4529_76, CONCOCT_3__22096_47, CONCOCT_3__6578_20

Subsystem: Nicotinate and nicotinamide metabolism